Nucleotide Salvage Pathway in an organism or community that the file does not name
Subsystem of iCTH775 (maranasgroup/iCTH669), a genome-scale metabolic model of an organism or community that the file does not name. It holds 68 reactions and 34 genes.
The model file names no subsystems; reactions are grouped by the subsystem or pathway that their identifiers have in BiGG, VMH, KEGG or MetaCyc, so a group may be only a fragment of its pathway.

1. Ribonucleoside triphosphate reductase  CTP, EC 1.17.4.2
   CTP_c + Reduced thioredoxin => dCTP_c + H2O_c + Oxidized thioredoxin  (cytosol)
   Genes: CLO1313_RS07975_CDS_1 [CLO1313_RS07975]

2. DCTP deaminase, EC 3.5.4.13
   dCTP_c + H2O_c + H plus c <=> dUTP_c + NH3_c  (cytosol)
   Genes: CLO1313_RS11425_CDS_1 [CLO1313_RS11425]

3. DUTP diphosphatase, EC 3.6.1.19, 3.6.1.23
   dUTP_c + H2O_c => dUMP_c + 2 H plus c + PPi_c  (cytosol)
   Genes: CLO1313_RS01245_CDS_1 [CLO1313_RS01245]

4. Thymidylate synthase, EC 2.1.1.45
   dUMP_c + 5 10 Methylenetetrahydrofolate c => Dihydrofolate_c + dTMP_c  (cytosol)
   Genes: CLO1313_RS05250_CDS_1 [CLO1313_RS05250]

5. 5'-nucleotidase (dTMP), EC 3.1.3.5, 3.1.3.35
   dTMP_c + H2O_c => Phosphate_c + Thymidine_c  (cytosol)
   Genes: CLO1313_RS15500_CDS_1 [CLO1313_RS15500]

6. Purine-nucleoside phosphorylase (Adenosine), EC 2.4.2.1
   Adenosine_c + Phosphate_c <=> Adenine_c + Ribose 1 phosphate c  (cytosol)
   Genes: (CLO1313_RS05375_CDS_1 [CLO1313_RS05375] or CLO1313_RS11880_CDS_1 [CLO1313_RS11880]) or (GenBank_protein_of_unknown_function_DUF152 or GenBank_purine_nucleoside_phosphorylase_I,_inosine_and_guanosine__specific or GenBank_purine_nucleoside_phosphorylase)

7. Adenine phosphoribosyltransferase, EC 2.4.2.7, 2.4.2.8
   Adenine_c + 5-Phospho-alpha-D-ribose 1-diphosphate => AMP_c + H plus c + PPi_c  (cytosol)
   Genes: CLO1313_RS04650_CDS_1 [CLO1313_RS04650]

8. Adenylate kinase, EC 2.7.4.3
   AMP_c + ATP_c + H plus c => 2 ADP_c  (cytosol)
   Genes: CLO1313_RS02365_CDS_1 [CLO1313_RS02365]

9. Guanylate kinase (GMP:ATP), EC 2.7.4.8, 2.7.4.12
   ATP_c + GMP_c + H plus c <=> ADP_c + GDP_c  (cytosol)
   Genes: CLO1313_RS04815_CDS_1 [CLO1313_RS04815]

10. Cytidylate kinase (CMP), EC 2.7.4.14
   ATP_c + CMP_c + H plus c <=> ADP_c + CDP_c  (cytosol)
   Genes: CLO1313_RS07665_CDS_1 [CLO1313_RS07665]

11. Nucleoside-diphosphate kinase (ATP:CDP), EC 2.7.4.6
   ADP_c + CTP_c => ATP_c + CDP_c  (cytosol)
   Genes: Cthe_0716

12. Nucleoside-diphosphate kinase (ATP:UDP), EC 2.7.4.6
   ATP_c + UDP_c => ADP_c + UTP_c  (cytosol)
   Genes: Cthe_0716

13. Ribonucleoside diphosphate reductase  nuclear, EC 1.17.4.1
   ADP_c + Reduced thioredoxin => dADP_c + H2O_c + Oxidized thioredoxin  (cytosol)
   Genes: CLO1313_RS11040_CDS_1 [CLO1313_RS11040]

14. Nucleoside-diphosphate kinase, EC 2.7.4.6
   ATP_c + dADP_c => ADP_c + dATP_c  (cytosol)
   Genes: Cthe_0716

15. Nucleoside triphosphate pyrophosphorylase (gtp), EC 3.6.1.8, 3.6.1.19
   GTP_c + H2O_c => GMP_c + 2 H plus c + PPi_c  (cytosol)
   Genes: CLO1313_RS01245_CDS_1 [CLO1313_RS01245] or CLO1313_RS10355_CDS_1 [CLO1313_RS10355] or CLO1313_RS00435_CDS_1 [CLO1313_RS00435]

16. 5'-nucleotidase (GMP), EC 3.1.3.5
   GMP_c + H2O_c => Guanosine_c + Phosphate_c  (cytosol)
   Genes: CLO1313_RS15500_CDS_1 [CLO1313_RS15500]

17. Purine-nucleoside phosphorylase (Guanosine), EC 2.4.2.1, 2.4.2.15
   Guanosine_c + Phosphate_c <=> Guanine_c + Ribose 1 phosphate c  (cytosol)
   Genes: CLO1313_RS05375_CDS_1 [CLO1313_RS05375] or CLO1313_RS11880_CDS_1 [CLO1313_RS11880]

18. Purine-nucleoside phosphorylase (Deoxyguanosine), EC 2.4.2.1, 2.4.2.4
   Deoxyguanosine_c + Phosphate_c <=> deoxyribose 1 phosphate c + Guanine_c  (cytosol)
   Genes: CLO1313_RS05375_CDS_1 [CLO1313_RS05375] or CLO1313_RS11880_CDS_1 [CLO1313_RS11880]

19. Deoxyuridine phosphorylase, EC 2.4.2.1, 2.4.2.4, 2.4.2.23
   Deoxyuridine_c + Phosphate_c <=> deoxyribose 1 phosphate c + Uracil_c  (cytosol)
   Genes: CLO1313_RS05375_CDS_1 [CLO1313_RS05375] or CLO1313_RS11880_CDS_1 [CLO1313_RS11880]

20. Purine-nucleoside phosphorylase (Deoxyadenosine), EC 2.4.2.1
   Deoxyadenosine_c + Phosphate_c <=> deoxyribose 1 phosphate c + Adenine_c  (cytosol)
   Genes: (CLO1313_RS05375_CDS_1 [CLO1313_RS05375] or CLO1313_RS11880_CDS_1 [CLO1313_RS11880]) or (GenBank_purine_nucleoside_phosphorylase_I,_inosine_and_guanosine__specific or GenBank_purine_nucleoside_phosphorylase)

21. Purine-nucleoside phosphorylase (Deoxyinosine), EC 2.4.2.1, 2.4.2.4
   Deoxyinosine_c + Phosphate_c <=> deoxyribose 1 phosphate c + HYXN_c  (cytosol)
   Genes: (CLO1313_RS05375_CDS_1 [CLO1313_RS05375] or CLO1313_RS11880_CDS_1 [CLO1313_RS11880]) or (GenBank_purine_nucleoside_phosphorylase_I,_inosine_and_guanosine__specific or GenBank_purine_nucleoside_phosphorylase)

22. Thymidine phosphorylase, EC 2.4.2.4
   Phosphate_c [cytosol] + Thymidine_c [cytosol] <=> deoxyribose 1 phosphate c [cytosol] + Thymine [extracellular space]
   Genes: GenBank_pyrimidine__nucleoside_phosphorylase

23. Purine-nucleoside phosphorylase (Inosine), EC 2.4.2.1, 2.4.2.15
   Inosine_c + Phosphate_c <=> HYXN_c + Ribose 1 phosphate c  (cytosol)
   Genes: (CLO1313_RS05375_CDS_1 [CLO1313_RS05375] or CLO1313_RS11880_CDS_1 [CLO1313_RS11880]) or (GenBank_protein_of_unknown_function_DUF152 or GenBank_purine_nucleoside_phosphorylase_I,_inosine_and_guanosine__specific or GenBank_purine_nucleoside_phosphorylase)

24. Hypoxanthine phosphoribosyltransferase (Hypoxanthine), EC 2.4.2.8
   HYXN_c + 5-Phospho-alpha-D-ribose 1-diphosphate + H plus c <=> inosine monophosphate (IMP) + PPi_c  (cytosol)
   Genes: GenBank_hypoxanthine_phosphoribosyltransferase

25. 5'-nucleotidase (IMP), EC 3.1.3.5
   H2O_c + inosine monophosphate (IMP) => Inosine_c + Phosphate_c  (cytosol)
   Genes: CLO1313_RS15500_CDS_1 [CLO1313_RS15500] Closed in the default model.

26. adenosine deaminase, EC 3.5.4.4
   Adenosine_c + H2O_c + H plus c <=> Inosine_c + NH3_c  (cytosol)
   Genes: GenBank_protein_of_unknown_function_DUF152

27. Purine-nucleoside phosphorylase (Xanthosine), EC 2.4.2.1, 2.4.2.-
   Phosphate_c + Xanthosine_c <=> Ribose 1 phosphate c + xanthine  (cytosol)
   Genes: CLO1313_RS05375_CDS_1 [CLO1313_RS05375] or CLO1313_RS11880_CDS_1 [CLO1313_RS11880]

28. Pyrimidine-nucleoside phosphorylase (uracil), EC 2.4.2.2
   Phosphate_c + Uridine_c <=> Ribose 1 phosphate c + Uracil_c  (cytosol)
   Genes: GenBank_pyrimidine__nucleoside_phosphorylase

29. Uracil phosphoribosyltransferase, EC 2.4.2.9
   5-Phospho-alpha-D-ribose 1-diphosphate + Uracil_c => H plus c + PPi_c + UMP_c  (cytosol)
   Genes: CLO1313_RS00955_CDS_1 [CLO1313_RS00955] or CLO1313_RS06410_CDS_1 [CLO1313_RS06410]

30. UMP kinase, EC 2.7.4.4, 2.7.4.14, 2.7.4.22
   ATP_c + H plus c + UMP_c => ADP_c + UDP_c  (cytosol)
   Genes: CLO1313_RS07665_CDS_1 [CLO1313_RS07665] or CLO1313_RS06160_CDS_1 [CLO1313_RS06160]

31. Ribonucleoside diphosphate reductase  UDP   nuclear, EC 1.17.4.1
   Reduced thioredoxin + UDP_c => dUDP_c + H2O_c + Oxidized thioredoxin  (cytosol)
   Genes: CLO1313_RS11040_CDS_1 [CLO1313_RS11040]

32. Nucleoside-diphosphate kinase (ATP:dUDP), EC 2.7.4.6
   ATP_c + dUDP_c => ADP_c + dUTP_c  (cytosol)
   Genes: Cthe_0716

33. 5'-nucleotidase (CMP), EC 3.1.3.5, 3.1.3.91
   CMP_c + H2O_c => Cytidine_c + Phosphate_c  (cytosol)
   Genes: CLO1313_RS15500_CDS_1 [CLO1313_RS15500]

34. ATP:cytidine 5'-phosphotransferase, EC 2.7.1.48
   ATP_c + Cytidine_c => ADP_c + CMP_c + H plus c  (cytosol)
   Genes: CLO1313_RS09560_CDS_1 [CLO1313_RS09560]

35. Nucleoside triphosphate pyrophosphorylase (ctp), EC 3.6.1.8
   H2O_c + CTP_c <=> CMP_c + H plus c + PPi_c  (cytosol)
   Genes: GenBank_maf_protein

36. Deoxyadenylate kinase, EC 2.7.4.3, 2.7.4.11
   ATP_c + dAMP_c + H plus c => ADP_c + dADP_c  (cytosol)
   Genes: CLO1313_RS02365_CDS_1 [CLO1313_RS02365]

37. Cytidine deaminase, EC 3.5.4.5
   Cytidine_c + H2O_c + H plus c => NH3_c + Uridine_c  (cytosol)
   Genes: CLO1313_RS11915_CDS_1 [CLO1313_RS11915] or CLO1313_RS05815_CDS_1 [CLO1313_RS05815]

38. Uridine kinase  ATPUridine, EC 2.7.1.48
   ATP_c + Uridine_c => ADP_c + H plus c + UMP_c  (cytosol)
   Genes: CLO1313_RS09560_CDS_1 [CLO1313_RS09560]

39. Deoxycytidine deaminase, EC 3.5.4.5, 3.5.4.14
   Deoxycytidine_c + H2O_c + H plus c => Deoxyuridine_c + NH3_c  (cytosol)
   Genes: CLO1313_RS11915_CDS_1 [CLO1313_RS11915] or CLO1313_RS05815_CDS_1 [CLO1313_RS05815]

40. 5'-nucleotidase (dUMP), EC 3.1.3.89
   dUMP_c + H2O_c <=> Deoxyuridine_c + Phosphate_c  (cytosol)
   Genes: GenBank_metal_dependent_phosphohydrolase

41. ATP amine hydrolysis (spontaneous), EC 3.5.4.18
   ATP_c + H2O_c + H plus c => ITP_c + NH3_c  (cytosol)

42. Nucleoside triphosphate pyrophosphorylase (itp), EC 3.6.1.8, 3.6.1.19
   H2O_c + ITP_c => 2 H plus c + inosine monophosphate (IMP) + PPi_c  (cytosol)
   Genes: CLO1313_RS01245_CDS_1 [CLO1313_RS01245] or CLO1313_RS10355_CDS_1 [CLO1313_RS10355] or CLO1313_RS00435_CDS_1 [CLO1313_RS00435]

43. Deoxyguanylate kinase (dGMP:ATP), EC 2.7.4.8, 2.7.4.12
   ATP_c + dGMP_c + H plus c => ADP_c + dGDP_c  (cytosol)
   Genes: CLO1313_RS04815_CDS_1 [CLO1313_RS04815]

44. Nucleoside-diphosphate kinase (ATP:dGDP), EC 2.7.4.6
   ATP_c + dGDP_c => ADP_c + dGTP_c  (cytosol)
   Genes: Cthe_0716

45. Nucleoside triphosphate pyrophosphorylase (dgtp), EC 3.6.1.19
   dGTP_c + H2O_c => dGMP_c + 2 H plus c + PPi_c  (cytosol)
   Genes: CLO1313_RS01245_CDS_1 [CLO1313_RS01245]

46. 5'-nucleotidase (dGMP), EC 3.1.3.5
   dGMP_c + H2O_c => Deoxyguanosine_c + Phosphate_c  (cytosol)
   Genes: CLO1313_RS15500_CDS_1 [CLO1313_RS15500]

47. DTMP kinase, EC 2.7.4.9, 2.7.4.12
   ATP_c + dTMP_c + H plus c => ADP_c + dTDP_c  (cytosol)
   Genes: CLO1313_RS14050_CDS_1 [CLO1313_RS14050]

48. Nucleoside-diphosphate kinase (ATP:dTDP), EC 2.7.4.6
   ATP_c + dTDP_c => ADP_c + TTP_c  (cytosol)
   Genes: Cthe_0716

49. Nucleoside triphosphate pyrophosphorylase (dttp), EC 3.6.1.19
   dTMP_c + H plus c + PPi_c => TTP_c + H2O_c  (cytosol)
   Genes: GenBank_maf_protein

50. Uridine triphosphate pyrophosphohydrolase Pyrimidine metabolism EC:3.6.1.19, EC 3.6.1.8
   H2O_c + UTP_c => 2 H plus c + PPi_c + UMP_c  (cytosol)
   Genes: CLO1313_RS01245_CDS_1 [CLO1313_RS01245] or CLO1313_RS00435_CDS_1 [CLO1313_RS00435] or CLO1313_RS10355_CDS_1 [CLO1313_RS10355]

51. Xanthine phosphoribosyltransferase, EC 2.4.2.22
   5-Phospho-alpha-D-ribose 1-diphosphate + xanthine <=> PPi_c + xanthosin 5-phosphate (XMP)  (cytosol)
   Genes: GenBank_hypoxanthine_phosphoribosyltransferase

52. 5'-nucleotidase (XMP), EC 3.1.3.5
   H2O_c + xanthosin 5-phosphate (XMP) => Phosphate_c + Xanthosine_c  (cytosol)
   Genes: CLO1313_RS15500_CDS_1 [CLO1313_RS15500] Closed in the default model.

53. 5'-nucleotidase (UMP), EC 3.1.3.5
   H2O_c + UMP_c => Phosphate_c + Uridine_c  (cytosol)
   Genes: CLO1313_RS15500_CDS_1 [CLO1313_RS15500]

54. Uridine kinase (GTP:Uridine), EC 2.7.1.48
   GTP_c + Uridine_c => GDP_c + H plus c + UMP_c  (cytosol)
   Genes: CLO1313_RS09560_CDS_1 [CLO1313_RS09560]

55. Nucleoside-diphosphate kinase (ATP:GDP), EC 2.7.4.6
   ATP_c + GDP_c => ADP_c + GTP_c  (cytosol)
   Genes: Cthe_0716

56. Cytidine kinase (GTP), EC 2.7.1.48
   Cytidine_c + GTP_c => CMP_c + GDP_c + H plus c  (cytosol)
   Genes: CLO1313_RS09560_CDS_1 [CLO1313_RS09560]

57. Ribonucleoside-diphosphate reductase (GDP), EC 1.17.4.1
   GDP_c + Reduced thioredoxin => dGDP_c + H2O_c + Oxidized thioredoxin  (cytosol)
   Genes: CLO1313_RS11040_CDS_1 [CLO1313_RS11040]

58. ADPribose diphosphatase, EC 3.6.1.13, 3.6.1.21, 3.6.1.-
   ADPribose_c + H2O_c => AMP_c + 2 H plus c + ribose 5 phosphate c  (cytosol)
   Genes: CLO1313_RS07815_CDS_1 [CLO1313_RS07815]

59. Nucleoside triphosphate tripolyhydrolase, EC 3.1.5.1
   dGTP_c + H2O_c => Deoxyguanosine_c + Triphosphate_c  (cytosol)
   Genes: CLO1313_RS06700_CDS_1 [CLO1313_RS06700] or CLO1313_RS14215_CDS_1 [CLO1313_RS14215]

60. 5'-nucleotidase (dAMP), EC 3.1.3.5
   dAMP_c + H2O_c => Deoxyadenosine_c + Phosphate_c  (cytosol)
   Genes: CLO1313_RS15500_CDS_1 [CLO1313_RS15500]

61. Nucleoside triphosphate pyrophosphorylase (xtp), EC 3.6.1.19
   H2O_c + XTP_c => 2 H plus c + PPi_c + xanthosin 5-phosphate (XMP)  (cytosol)
   Genes: CLO1313_RS01245_CDS_1 [CLO1313_RS01245] or GenBank_non__canonical_purine_NTP_pyrophosphatase,_rdgB/HAM1_family

62. Nucleoside triphosphate pyrophosphorylase (ditp), EC 3.6.1.19
   dITP_c + H2O_c => dIMP_c + 2 H plus c + PPi_c  (cytosol)
   Genes: CLO1313_RS01245_CDS_1 [CLO1313_RS01245] or CLO1313_RS10355_CDS_1 [CLO1313_RS10355] or CLO1313_RS00435_CDS_1 [CLO1313_RS00435]

63. Ribonucleoside triphosphate reductase  GTP, EC 1.17.4.2
   GTP_c + Reduced thioredoxin => dGTP_c + H2O_c + Oxidized thioredoxin  (cytosol)
   Genes: CLO1313_RS07975_CDS_1 [CLO1313_RS07975]

64. Ribonucleoside triphosphate reductase  UTP, EC 1.17.4.2
   Reduced thioredoxin + UTP_c => dUTP_c + H2O_c + Oxidized thioredoxin  (cytosol)
   Genes: CLO1313_RS07975_CDS_1 [CLO1313_RS07975]

65. Ribonucleoside triphosphate reductase  ATP, EC 1.17.4.2
   ATP_c + Reduced thioredoxin => dATP_c + H2O_c + Oxidized thioredoxin  (cytosol)
   Genes: CLO1313_RS07975_CDS_1 [CLO1313_RS07975]

66. ATP:dCDP phosphotransferase, EC 2.7.4.6
   ATP_c + dCDP_c => ADP_c + dCTP_c  (cytosol)
   Genes: Cthe_0716

67. Uridylate kinase (dUMP), EC 2.7.4.4
   ATP_c + dUMP_c => ADP_c + dUDP_c  (cytosol)
   Genes: GenBank_thymidylate_kinase

68. Ribonucleoside-diphosphate reductase (CDP), EC 1.17.4.1
   CDP_c + Reduced thioredoxin => dCDP_c + H2O_c + Oxidized thioredoxin  (cytosol)
   Genes: CLO1313_RS11040_CDS_1 [CLO1313_RS11040]